# Cardiolipin Biosynthesis CL(a-13:0/i-14:0/i-15:0/i-24:0) (SMP0046077, PW046983)

Organism: Homo sapiens
Category: Disease

## Description
Cardiolipin (CL) is an important component of the inner mitochondrial membrane where it constitutes about 20% of the total lipid composition. It is essential for the optimal function of numerous enzymes that are involved in mitochondrial energy metabolism. (Wikipedia) Cardiolipin biosynthesis occurs mainly in the mitochondria, but there also exists an alternative synthesis route for CDP-diacylglycerol that takes place in the endoplasmic reticulum. This second route may supplement this pathway. All membrane-localized enzymes are coloured dark green in the image. First, dihydroxyacetone phosphate (or glycerone phosphate) from glycolysis is used by the cytosolic enzyme glycerol-3-phosphate dehydrogenase [NAD(+)] to synthesize sn-glycerol 3-phosphate. Second, the mitochondrial outer membrane enzyme glycerol-3-phosphate acyltransferase esterifies an acyl-group to the sn-1 position of sn-glycerol 3-phosphate to form 1-acyl-sn-glycerol 3-phosphate (lysophosphatidic acid or LPA). Third, the enzyme 1-acyl-sn-glycerol-3-phosphate acyltransferase converts LPA into phosphatidic acid (PA or 1,2-diacyl-sn-glycerol 3-phosphate) by esterifying an acyl-group to the sn-2 position of the glycerol backbone. PA is then transferred to the inner mitochondrial membrane to continue cardiolipin synthesis. Fourth, magnesium-dependent phosphatidate cytidylyltransferase catalyzes the conversion of PA into CDP-diacylglycerol. Fifth, CDP-diacylglycerol--glycerol-3-phosphate 3-phosphatidyltransferase synthesizes phosphatidylglycerophosphate (PGP). Sixth, phosphatidylglycerophosphatase and protein-tyrosine phosphatase dephosphorylates PGP to form phosphatidylglycerol (PG). Last, cardiolipin synthase catalyzes the synthesis of cardiolipin by transferring a phosphatidyl group from a second CDP-diacylglycerol to PG. It requires a divalent metal cation cofactor. Newly synthesized cardiolipins undergo remodeling, a process carried out by the enzyme tafazzin. A mutated tafazzin gene disrupts this post-synthetic remodeling and causes Barth syndrome (BTHS), an X-linked human disease (PMID: 16973164). BTHS patients seem to lack acyl specificity and consequently, many potential cardiolipin species can exist (PMID: 16226238).

## Steps
1. NADH + Dihydroxyacetone phosphate + Hydrogen Ion => NAD + Glycerol 3-phosphate; catalysed by Glycerol-3-phosphate dehydrogenase [NAD(+)], cytoplasmic (GPD1)
2. Anteisotridecanoyl-CoA + Glycerol 3-phosphate => Coenzyme A + LPA(a-13:0/0:0); catalysed by Glycerol-3-phosphate acyltransferase 1, mitochondrial (GPAM)
3. LPA(a-13:0/0:0) + Isotetradecanoyl-CoA => Coenzyme A + PA(a-13:0/i-14:0); catalysed by 1-acyl-sn-glycerol-3-phosphate acyltransferase epsilon (AGPAT5)
4. Cytidine triphosphate + PA(a-13:0/i-14:0) => CDP-DG(a-13:0/i-14:0) + Pyrophosphate; catalysed by Phosphatidate cytidylyltransferase 2 (CDS2); EC 2.7.7.41
5. CDP-DG(a-13:0/i-14:0) + Glycerol 3-phosphate => Cytidine monophosphate + PGP(a-13:0/i-14:0); catalysed by CDP-diacylglycerol--glycerol-3-phosphate 3-phosphatidyltransferase, mitochondrial (PGS1); EC 2.7.8.5
6. Water + PGP(a-13:0/i-14:0) => PG(a-13:0/i-14:0) + Phosphate; catalysed by Phosphatidylglycerophosphatase and protein-tyrosine phosphatase 1 (PTPMT1)
7. CDP-DG(i-15:0/i-24:0) + PG(a-13:0/i-14:0) => Cytidine monophosphate + CL(a-13:0/i-14:0/i-15:0/i-24:0); catalysed by Cardiolipin synthase (CRLS1)

## Linked pathways
Glycolysis via Dihydroxyacetone phosphate

## Proteins
Phosphatidate cytidylyltransferase 2 (CDS2, O95674); Cardiolipin synthase (CRLS1, Q9UJA2); CDP-diacylglycerol--glycerol-3-phosphate 3-phosphatidyltransferase, mitochondrial (PGS1, Q32NB8); Glycerol-3-phosphate acyltransferase 1, mitochondrial (GPAM, Q9HCL2); Glycerol-3-phosphate dehydrogenase [NAD(+)], cytoplasmic (GPD1, P21695); Phosphatidylglycerophosphatase and protein-tyrosine phosphatase 1 (PTPMT1, Q8WUK0); 1-acyl-sn-glycerol-3-phosphate acyltransferase epsilon (AGPAT5, Q9NUQ2)

## Metabolites
Anteisotridecanoyl-CoA; CDP-DG(a-13:0/i-14:0); CDP-DG(i-15:0/i-24:0); CL(a-13:0/i-14:0/i-15:0/i-24:0); Coenzyme A; Cytidine monophosphate; Cytidine triphosphate; Dihydroxyacetone phosphate; Glycerol 3-phosphate; Hydrogen Ion; Isotetradecanoyl-CoA; LPA(a-13:0/0:0); NAD; NADH; PA(a-13:0/i-14:0); PG(a-13:0/i-14:0); PGP(a-13:0/i-14:0); Phosphate; Pyrophosphate; Water

## References
PMID 16678169, PMID 21173190, PMID 22409430, PMID 18238778, PMID 16460752, PMID 24549054, PMID 7772607, PMID 14702039, PMID 17974005